Selenocompound metabolism in Leptolyngbya sp. PCC 7376
Subsystem of Path2Models BMID000000142119, a genome-scale metabolic model of Leptolyngbya sp. PCC 7376. It holds 8 reactions and 9 genes.
The model assigns no subsystems; reactions are grouped by the KEGG pathway of their KEGG reaction, so a group may be only a fragment of its pathway. Arrows are two-way because the pipeline did not curate directions.

- 2 H(+) + 3 H2O + 3 NADP(+) + hydrogen selenide <=> 5 H(+) + selenous acid + 3 NADPH in the intracellular. Hydrogen selenide:NADP+ oxidoreductase (EC 1.8.1.2, 1.8.1.9), encoded by Lepto7376_2334 or Lepto7376_3836 or Lepto7376_4110. KEGG R03596.
- H2O + ATP + hydrogen selenide <=> H(+) + selenophosphate + AMP + phosphate in the intracellular. ATP:selenide, water phosphotransferase (EC 2.7.9.3), encoded by Lepto7376_0714. KEGG R03595.
- H(+) + L-alanine zwitterion + an oxidized electron acceptor + hydrogen selenide <=> AH2 + L-selenocysteine zwitterion in the intracellular. L-selenocysteine selenide-lyase (L-alanine-forming) (EC 4.4.1.16), encoded by Lepto7376_0164. KEGG R03599.
- 2 H(+) + selenic acid + ATP <=> 2 H(+) + diphosphate(3-) + adenosine 5'-phosphoselenate in the intracellular. ATP:selenate adenylyltransferase (EC 2.7.7.4), encoded by Lepto7376_1987. KEGG R04929.
- diphosphate(3-) + AMP + Sem-tRNA(Met) <=> L-selenomethionine + ATP + tRNA(Met) in the intracellular. Selenomethionine:tRNAMet ligase (AMP-forming) (EC 6.1.1.10), encoded by Lepto7376_2397. KEGG R04773.
- 5 H(+) + L-selenomethionine + tetrahydropteroyltri-L-glutamate(4-) <=> 5 H(+) + selenohomocysteine + 5-methyltetrahydropteroyltri-L-glutamate(4-) in the intracellular. 5-methyltetrahydropteroyltri-L-glutamate:L-selenohomocysteine Se-methyltransferase (EC 2.1.1.13, 2.1.1.14), encoded by Lepto7376_2277 or Lepto7376_4368. KEGG R09365.
- H2O + Se-methyl-L-selenocysteine zwitterion <=> NH4(+) + pyruvate + methylselenol in the intracellular. Se-methyl-L-selenocysteine methaneselenol-lyase (deaminating; pyruvate-forming) (EC 4.4.1.16), encoded by Lepto7376_0164. KEGG R09366.
- 2 H2O + 2 NADP(+) + methylselenol <=> 2 H(+) + Methylselenic acid + 2 NADPH in the intracellular. methaneselenol:NADP+ oxidoreductase (EC 1.8.1.9), encoded by Lepto7376_2334 or Lepto7376_3836 or Lepto7376_4110. KEGG R09372.

Genes: Lepto7376_2334, Lepto7376_3836, Lepto7376_4110, Lepto7376_0714, Lepto7376_2397, Lepto7376_0164, Lepto7376_1987, Lepto7376_2277, Lepto7376_4368